SRR9220585.asm1 (Gibbons-Lab/2021_microbiome_course_data): Carbohydrate Metabolism
Organism: an organism or community that the file does not name
12 reactions and 10 genes.
The model file names no subsystems; reactions are grouped by the subsystem or pathway that their identifiers have in BiGG, VMH, KEGG or MetaCyc, so a group may be only a fragment of its pathway.

1. 6-phospho-beta-galactosidase (6PGALSZ_1)
   H2O + Lactose-6-phosphate <=> D-Galactose 6-phosphate + Beta-D-Glucose  (cytosol)
   Genes: k141_1726_287

2. ATP D-glucose 6-phosphotransferase (GLCBPP)
   ATP + Beta-D-Glucose => ADP + Beta D glucose 6 phosphate + H+  (cytosol)
   Genes: k141_1992_5

3. Arbutin 6-phosphate glucohydrolase (AB6PGH_1)
   Arbutin 6-phosphate + H2O => Beta D glucose 6 phosphate + Hydroquinone  (cytosol)
   Genes: k141_1726_86

4. Acetate CoA ligase AMP-forming (ACOAM)
   Acetate + ATP => Acetyl adenylate + Diphosphate  (cytosol)
   Genes: k141_36_42

5. Acetyl adenylate CoA ligase AMP-forming (AACLAM)
   Acetyl adenylate + CoA <=> Acetyl-CoA + AMP  (cytosol)
   Genes: k141_36_42

6. Gluconokinase (GNK_1)
   ATP + D-Gluconate => 6-Phospho-D-gluconate + ADP + H+  (cytosol)
   Genes: k141_882_20

7. Aldose 1-epimerase (GalMr), EC 5.1.3.3
   Alpha D-glucose <=> D-Glucose  (cytosol)
   Genes: k141_1940_5
   MetaNetX MNXR137960

8. Hexokinase (D-glucose:ATP) (HEX1_1)
   ATP + D-Glucose => ADP + D-Glucose 6-phosphate + H+  (cytosol)
   Genes: k141_1992_5

9. Hexokinase (D-fructose:ATP) (HEX7_1)
   ATP + D-Fructose => ADP + D-Fructose 6-phosphate + H+  (cytosol)
   Genes: k141_1677_81

10. NAD synthase (nh3) (NADS1_1)
   ATP + Deamino-NAD+ + Ammonium => AMP + NAD+ + Diphosphate + H+  (cytosol)
   Genes: k141_10_128

11. Ribokinase reversible (RBK2)
   ATP + D-Ribose => ADP + Alpha-D-Ribose 5-phosphate + H+  (cytosol)
   Genes: k141_744_87

12. Tagatose-6-phosphate kinase (T6PK)
   ATP + D-Tagatose 6-phosphate => ADP + D-Tagatose 1,6-biphosphate + H+  (cytosol)
   Genes: k141_1677_79